One subsystem of AGORA2 Salmonella enterica subsp enterica serovar Typhimurium str STm1, a genome-scale metabolic model of Salmonella enterica subsp enterica serovar Typhimurium str STm1, version 2.01: 12 reactions and 20 genes.

1. S-Alkyl-L-cysteine S-oxide alkyl-sulfenate-lyase
   S-Alkyl-L-cysteine S-oxide <-> 2-aminoacrylic acid + Alkyl sulfenate  (cytosol)
   Genes: WP_001738522.1 or B571_RS37385

2. thiol-containing-reductant:hydroperoxide oxidoreductase
   2 Aryl thiol + Hydroperoxide <-> Water + alcohol + Oxidized thiol-containing reductant (R-S-S-R)  (cytosol)
   Genes: WP_000152297.1 or WP_001068686.1

3. 2-mercaptoethanesulfonate,acetoacetate:NADP+ oxidoreductase
   Acetoacetate + Coenzyme M + Nicotinamide adenine dinucleotide phosphate <-> Carbon dioxide + Nicotinamide adenine dinucleotide phosphate - reduced + 2-(2-Oxopropylthio)ethanesulfonate  (cytosol)
   Genes: WP_000537407.1

4. S-Methyl-3-phospho-1-thio-D-glycerate phosphohydrolase
   Water + S-Methyl-3-phospho-1-thio-D-glycerate <-> proton + S-Methyl-1-thio-D-glycerate + hydrogenphosphate  (cytosol)
   Genes: B571_RS28640 or WP_000359655.1

5. Sulfoacetaldehyde acetyltransferase, EC 2.3.3.15
   hydrogenphosphate + Sulfoacetaldehyde -> Acetyl phosphate + proton + Sulfite  (cytosol)
   Genes: B571_RS36515 or WP_000132749.1

6. sulfite reductase (NADPH2), EC 1.8.1.2
   5 proton + 3 Nicotinamide adenine dinucleotide phosphate - reduced + Sulfite -> 3 Water + Hydrogen sulfide + 3 Nicotinamide adenine dinucleotide phosphate  (cytosol)
   Genes: 1218143.3.2977_14.peg or 1218143.3.2978_15.peg

7. Thiosulfate thiol sulfurtransferase
   2 Reduced glutathione + thiosulfate(2-) <-> Oxidized glutathione + Hydrogen sulfide + Sulfite  (cytosol)
   Genes: WP_000143859.1

8. Thiosulfate Sulfurtransferase, EC 2.8.1.1
   hydrogen cyanide + thiosulfate(2-) <-> proton + Sulfite + thiocyanate  (cytosol)
   Genes: B571_RS28845

9. Sulfate adenyltransferase, EC 2.7.7.4
   ATP + GTP + Water + sulfate -> 5-adenylyl sulfate(2-) + GDP + hydrogenphosphate + Diphosphate  (cytosol)
   Genes: B571_RS39885 and (B571_RS39880 or WP_000372384.1)

10. 3-Phosphoadenylylsulfate:triglucosyl-1-O-alkyl-2-O-acylglycerol 6-sulfotransferase
   alpha-D-Glucosyl-1,6-alpha-D-glucosyl-1,6-alpha-D-glucosyl-1,3-1-O- alkyl-2-O-acylglycerol + Phosphoadenosine phosphosulfate <-> 6-Sulfo-alpha-D-glucosyl-1,6-alpha-D-glucosyl-1,6-alpha-D-glucosyl- 1,3-1-O-alkyl-2-O-acylglycerol + proton + adenosine 3,5-bismonophosphate(4-)  (cytosol)
   Genes: WP_000899636.1 or WP_000460259.1

11. AMP,sulfite:thioredoxin-disulfide oxidoreductase(adenosine-5-phosphosulfate-forming), EC 1.8.4.10
   Water + Phosphoadenosine phosphosulfate + Reduced thioredoxin -> AMP + 2 proton + hydrogenphosphate + Sulfite + Oxidized thioredoxin  (cytosol)
   Genes: B571_RS39825 and unknown gene

12. Thioredoxin reductase (EC 1.8.1.9)
   proton + Nicotinamide adenine dinucleotide phosphate - reduced + Oxidized thioredoxin <-> Nicotinamide adenine dinucleotide phosphate + Reduced thioredoxin  (cytosol)
   Genes: B571_RS44420

Genes: WP_001738522.1, B571_RS37385, WP_000152297.1, WP_001068686.1, WP_000537407.1, B571_RS28640, WP_000359655.1, B571_RS39825, B571_RS36515, WP_000132749.1, B571_RS39885, B571_RS39880, WP_000372384.1, 1218143.3.2977_14.peg, 1218143.3.2978_15.peg, WP_000899636.1, WP_000460259.1, B571_RS28845, B571_RS44420, WP_000143859.1

Subsystem: Sulfur metabolism